One subsystem of filtered-Reactions.tbl (DriesClose/Validation-PaRMMoSaHN), a genome-scale metabolic model of an organism or community that the file does not name: 7 reactions and 2 genes.

reaction | equation | compartment | EC | gene rule | PMID
citrate hydroxymutase | Citrate <-> Isocitrate | cytosol | 4.2.1.3, 4.2.1.4 | NOEMGP_00490 or NOEMGP_01900 | -
isocitrate hydro-lyase (cis-aconitate-forming) | Isocitrate <-> H2O + cis-Aconitate | cytosol | 4.2.1.3, 4.2.1.4 | NOEMGP_00490 or NOEMGP_01900 | -
citrate hydro-lyase (cis-aconitate-forming) | Citrate <-> H2O + cis-Aconitate | cytosol | 4.2.1.3, 4.2.1.4 | NOEMGP_00490 or NOEMGP_01900 | -
isocitrate hydro-lyase (cis-aconitate-forming) | D-threo-Isocitric acid <-> H2O + cis-Aconitate | cytosol | 4.2.1.3, 4.2.1.4 | NOEMGP_00490 or NOEMGP_01900 | -
isocitrate hydro-lyase (cis-aconitate-forming) | D-erythro-Isocitric acid <-> H2O + cis-Aconitate | cytosol | 4.2.1.3, 4.2.1.4 | NOEMGP_00490 or NOEMGP_01900 | -
citrate hydroxymutase | Citrate <-> D-threo-Isocitric acid | cytosol | 4.2.1.3, 4.2.1.4 | NOEMGP_00490 or NOEMGP_01900 | -
citrate hydroxymutase | Citrate <-> D-erythro-Isocitric acid | cytosol | 4.2.1.3, 4.2.1.4 | NOEMGP_00490 or NOEMGP_01900 | -

Genes: NOEMGP_00490, NOEMGP_01900

Subsystem: partial TCA cycle (obligate autotrophs)